One subsystem of Fischerella-sp-NIES-3754 (paromita98/RECONSTRUCTION-OF-GENOME-SCALE-METABOLIC-MODEL), a genome-scale metabolic model of an organism or community that the file does not name: 12 reactions and 3 genes.

reaction | equation | compartment | EC | gene rule | PMID
5-Methyltetrahydrofolate:L-homocysteine S-methyltransferase | Homocysteine + 5-Methyltetrahydrofolate => L-Methionine + Tetrahydrofolate | cytosol | 2.1.1.13 | NZ_AP017305_1_2990956_2994513 | -
5,6,7,8-Tetrahydrofolate:NAD+ oxidoreductase | NAD + Tetrahydrofolate <=> H+ + NADH + Dihydrofolate | cytosol | 1.5.1.3, 1.5.1.4 | - | -
5,6,7,8-Tetrahydrofolate:NADP+ oxidoreductase | NADP + Tetrahydrofolate <=> H+ + NADPH + Dihydrofolate | cytosol | 1.5.1.3, 1.5.1.4 | - | -
Dihydrofolate:NAD+ oxidoreductase | NAD + Dihydrofolate <=> H+ + NADH + Folate | cytosol | 1.5.1.3, 1.5.1.4 | - | -
Dihydrofolate:NADP+ oxidoreductase | H+ + NADPH + Folate => NADP + Dihydrofolate | cytosol | 1.5.1.3, 1.5.1.4 | - | -
5,6,7,8-tetrahydrofolate:NADP+ oxidoreductase | 2 H+ + 2 NADPH + Folate => 2 NADP + Tetrahydrofolate | cytosol | 1.5.1.3, 1.5.1.4 | - | -
5,10-Methylenetetrahydrofolate:glycine hydroxymethyltransferase | H2O + Glycine + 5-10-Methylenetetrahydrofolate <=> L-Serine + Tetrahydrofolate | cytosol | 2.1.2.1 | NZ_AP017305_1_3370246_3371526 | -
5,10-methylenetetrahydromethanopterin:glycine hydroxymethyltransferase | L-Serine + H4MPT => H2O + Glycine + 5,10-Methylenetetrahydromethanopterin | cytosol | 2.1.2.1 | NZ_AP017305_1_3370246_3371526 | -
5,6,7,8-Tetrahydrofolate:NAD+ oxidoreductase | 2 H+ + 2 NADH + Folate => 2 NAD + Tetrahydrofolate | cytosol | 1.5.1.3, 1.5.1.4 | - | -
5,10-methylenetetrahydrofolate:NADP+ oxidoreductase | NADP + 5-10-Methylenetetrahydrofolate <=> NADPH + 5-10-Methenyltetrahydrofolate | cytosol | 1.5.1.5 | NZ_AP017305_1_4584906_4584049 | -
5,10-Methenyltetrahydrofolate 5-hydrolase(decyclizing) | H2O + 5-10-Methenyltetrahydrofolate <=> H+ + 10-Formyltetrahydrofolate | cytosol | 3.5.4.9 | NZ_AP017305_1_4584906_4584049 | -
5-methyltetrahydropteroyltri-L-glutamate:L-selenohomocysteine Se-methyltransferase | 5-Methyltetrahydropteroyltri-L-glutamate + Selenohomocysteine <=> Tetrahydropteroyltri-L-glutamate + Selenomethionine | cytosol | 2.1.1.13 | NZ_AP017305_1_2990956_2994513 | -

Subsystem: N10-formyl-tetrahydrofolate biosynthesis